# Metabolic pathways - Chryseobacterium salivictor (part 4 of 6)
KEGG pathway csal01100
Organism: Chryseobacterium salivictor (Prokaryotes > Bacteria > Bacteroidota > Chryseobacterium)
Genes are placed on KEGG's reference pathway by orthology. The organism may not use every step.
Only part of this genome's gene assignments is listed here.

UDP-ManNAc3NAcA biosynthesis, UDP-GlcNAc => UDP-ManNAc3NAcA (module M01035, partly present)
3) UDP-2-acetamido-2-deoxy-alpha-D-ribo-hex-3-uluronate <=> UDP-2-acetamido-3-amino-2,3-dideoxy-alpha-D-glucuronate. UDP-2-acetamido-2-deoxy-alpha-D-ribo-hex-3-uluronate + L-Glutamate <=> UDP-2-acetamido-3-amino-2,3-dideoxy-alpha-D-glucuronate + 2-Oxoglutarate (R10141, EC 2.6.1.98). Catalysed by UDP-2-acetamido-2-deoxy-ribo-hexuluronate aminotransferase: wbpE (NBC122_01911).
4) UDP-2-acetamido-3-amino-2,3-dideoxy-alpha-D-glucuronate <=> UDP-2,3-diacetamido-2,3-dideoxy-alpha-D-glucuronate. Acetyl-CoA + UDP-2-acetamido-3-amino-2,3-dideoxy-alpha-D-glucuronate <=> CoA + UDP-2,3-diacetamido-2,3-dideoxy-alpha-D-glucuronate (R10100, EC 2.3.1.201). Catalysed by UDP-2-acetamido-3-amino-2,3-dideoxy-glucuronate N-acetyltransferase: fdtC (NBC122_01356).
5) UDP-2,3-diacetamido-2,3-dideoxy-alpha-D-glucuronate <=> UDP-2,3-diacetamido-2,3-dideoxy-alpha-D-mannuronate. Reaction R09600.

Ornithine-ammonia cycle (module M00978, partly present)
1) Ammonia <=> L-Glutamine. ATP + L-Glutamate + Ammonia <=> ADP + Orthophosphate + L-Glutamine (R00253, EC 6.3.1.2). Catalysed by glutamine synthetase: glnA (NBC122_00833).
2) L-Glutamine <=> Carbamoyl phosphate. 2 ATP + L-Glutamine + HCO3- + H2O <=> 2 ADP + Orthophosphate + L-Glutamate + Carbamoyl phosphate (R00575, EC 6.3.5.5). Catalysed by carbamoyl-phosphate synthase large subunit: carB (NBC122_00010); carbamoyl-phosphate synthase small subunit: carA (NBC122_00011).
3) Carbamoyl phosphate <=> L-Citrulline. Reaction R01398.
4) L-Citrulline <=> N-(L-Arginino)succinate. Reaction R01954 (argG), as in step 7 of module M00845.
5) N-(L-Arginino)succinate <=> L-Arginine. Reaction R01086 (argH), as in step 8 of module M00845.
6) L-Arginine <=> CO2 + Ammonia. Reaction R13308.

Phenylalanine biosynthesis, chorismate => phenylpyruvate => phenylalanine (module M00024, partly present)
1) Chorismate <=> Prephenate (R01715, EC 5.4.99.5). Catalysed by chorismate mutase: aroF (NBC122_02477).
2) Prephenate <=> Phenylpyruvate. Prephenate <=> Phenylpyruvate + H2O + CO2 (R01373, EC 4.2.1.51). Catalysed by prephenate dehydratase: pheA (NBC122_00062).
3) Phenylpyruvate <=> L-Phenylalanine. L-Phenylalanine + 2-Oxoglutarate <=> Phenylpyruvate + L-Glutamate (R00694, EC 2.6.1.1, 2.6.1.9). Catalysed by aspartate aminotransferase: aspC, NBC122_02462, NBC122_02495; histidinol-phosphate aminotransferase: hisC2.

C1-unit interconversion, prokaryotes (module M00140, partly present)
1) Tetrahydrofolate <=> 5,10-Methylenetetrahydrofolate. 5,10-Methylenetetrahydrofolate + Glycine + H2O <=> Tetrahydrofolate + L-Serine (R00945, EC 2.1.2.1). Catalysed by glycine hydroxymethyltransferase: glyA (NBC122_01528).
2) 5,10-Methylenetetrahydrofolate <=> 5,10-Methenyltetrahydrofolate. 5,10-Methylenetetrahydrofolate + NADP+ <=> 5,10-Methenyltetrahydrofolate + NADPH (R01220, EC 1.5.1.5). Catalysed by methylenetetrahydrofolate dehydrogenase (NADP+) / methenyltetrahydrofolate cyclohydrolase: folD (NBC122_00758).
3) 5,10-Methenyltetrahydrofolate <=> 10-Formyltetrahydrofolate. 5,10-Methenyltetrahydrofolate + H2O <=> 10-Formyltetrahydrofolate + H+ (R01655, EC 3.5.4.9). Catalysed by methylenetetrahydrofolate dehydrogenase (NADP+) / methenyltetrahydrofolate cyclohydrolase: folD.
4) 10-Formyltetrahydrofolate <=> Tetrahydrofolate. Reaction R00943.

Denitrification, nitrate => nitrogen (module M00529, partly present)
1) Nitrate <=> Nitrite. Reaction R00798.
2) Nitrite <=> Nitric oxide. Nitric oxide + H2O + Ferricytochrome c <=> Nitrite + Ferrocytochrome c + H+ (R00783, EC 1.7.2.1). Catalysed by nitrite reductase (NO-forming): aniA (NBC122_01273). Alternatively: Nitric oxide + H2O + Oxidized azurin <=> Nitrite + Reduced azurin + H+ (R00785, EC 1.7.2.1). Catalysed by nitrite reductase (NO-forming): aniA.
3) Nitric oxide <=> Nitrous oxide. Reaction R00294.
4) Nitrous oxide <=> Nitrogen. Nitrogen + 2 Ferricytochrome c + H2O <=> Nitrous oxide + 2 Ferrocytochrome c + 2 H+ (R02804, EC 1.7.2.4). Catalysed by nitrous-oxide reductase: nosZ (NBC122_01393).

Serine biosynthesis, glycerate-3P => serine (module M00020, partly present)
1) 3-Phospho-D-glycerate <=> 3-Phosphonooxypyruvate. 3-Phospho-D-glycerate + NAD+ <=> 3-Phosphonooxypyruvate + NADH + H+ (R01513, EC 1.1.1.95). Catalysed by D-3-phosphoglycerate dehydrogenase / 2-oxoglutarate reductase: NBC122_00067, NBC122_00726, NBC122_02898.
2) 3-Phosphonooxypyruvate <=> O-Phospho-L-serine. O-Phospho-L-serine + 2-Oxoglutarate <=> 3-Phosphonooxypyruvate + L-Glutamate (R04173, EC 2.6.1.52). Catalysed by phosphoserine aminotransferase: serC (NBC122_02897).
3) O-Phospho-L-serine <=> L-Serine. Reaction R00582.

Polyamine biosynthesis, arginine => agmatine => putrescine => spermidine (module M00133, partly present)
1) L-Arginine <=> Agmatine. L-Arginine <=> Agmatine + CO2 (R00566, EC 4.1.1.19). Catalysed by arginine decarboxylase: speA (NBC122_00503).
2) Agmatine <=> Putrescine. Agmatine + H2O <=> Putrescine + Urea (R01157, EC 3.5.3.11). Catalysed by agmatinase: NBC122_00501.
3) New starting compound: S-Adenosyl-L-methionine <=> S-Adenosylmethioninamine. Reaction R00178.
4) S-Adenosylmethioninamine + Putrescine <=> Spermidine. Reaction R01920.

Propanoyl-CoA metabolism, propanoyl-CoA => succinyl-CoA (module M00741, partly present)
1) Propanoyl-CoA <=> (S)-Methylmalonyl-CoA. Reaction R01859.
2) (S)-Methylmalonyl-CoA <=> (R)-Methylmalonyl-CoA. (R)-Methylmalonyl-CoA <=> (S)-Methylmalonyl-CoA (R02765, EC 5.1.99.1). Catalysed by methylmalonyl-CoA/ethylmalonyl-CoA epimerase: NBC122_00095.
3) (R)-Methylmalonyl-CoA <=> Succinyl-CoA (R00833, EC 5.4.99.2). Catalysed by methylmalonyl-CoA mutase: mutB (NBC122_01028), scpA (NBC122_02230).

Glycogen degradation, glycogen => glucose-6P (module M00855, partly present)
1) Starch <=> D-Glucose 1-phosphate. Starch + Orthophosphate <=> Amylose + D-Glucose 1-phosphate (R02111, EC 2.4.1.1). Catalysed by glycogen phosphorylase: glgP (NBC122_00041); 4-alpha-glucanotransferase: malQ (NBC122_01452).
2) D-Glucose 1-phosphate <=> D-Glucose 6-phosphate (R08639, EC 5.4.2.2). Catalysed by phosphoglucomutase: pgcA (NBC122_02496).

Guanine ribonucleotide degradation, GMP => Urate (module M00959, partly present)
1) GMP <=> Guanosine. GMP + H2O <=> Guanosine + Orthophosphate (R01227, EC 3.1.3.5). Catalysed by 5'-nucleotidase: yfkN (NBC122_00217); 5'/3'-nucleotidase: surE (NBC122_00938).
2) Guanosine <=> Guanine. Guanosine + Orthophosphate <=> Guanine + alpha-D-Ribose 1-phosphate (R02147, EC 2.4.2.1). Catalysed by purine-nucleoside phosphorylase: punA (NBC122_01309); purine-nucleoside phosphorylase: deoD (NBC122_00667).
3) Guanine <=> Xanthine. Reaction R01676.
4) Xanthine <=> Urate. Reaction R02103 or R02107.

UDP-MurNAc biosynthesis, anhMurNAc => UDP-MurNAc (module M00996, partly present)
1) 1,6-Anhydro-N-acetyl-beta-muramate <=> N-Acetylmuramic acid 6-phosphate. ATP + 1,6-Anhydro-N-acetyl-beta-muramate + H2O <=> ADP + N-Acetylmuramic acid 6-phosphate (R12755, EC 2.7.1.170). Catalysed by anhydro-N-acetylmuramic acid kinase: anmK (NBC122_02459).
2) N-Acetylmuramic acid 6-phosphate <=> N-Acetylmuramate. Reaction R11785.
3) N-Acetylmuramate <=> N-Acetylmuramic acid alpha-1-phosphate. Reaction R11024.
4) N-Acetylmuramic acid alpha-1-phosphate <=> UDP-N-acetylmuramate. N-Acetylmuramic acid alpha-1-phosphate + UTP <=> UDP-N-acetylmuramate + Diphosphate (R11025, EC 2.7.7.99). Catalysed by N-acetyl-alpha-D-muramate 1-phosphate uridylyltransferase: cugP_2 (NBC122_01115).

Zeaxanthin biosynthesis, lycopene => beta-carotene => zeaxanthin (module M01045, partly present)
1) Lycopene <=> gamma-Carotene. Reaction R05341.
2) gamma-Carotene <=> beta-Carotene. Reaction R03824.
3) beta-Carotene => beta-Cryptoxanthin. beta-Carotene + 2 Reduced ferredoxin + H+ + Oxygen <=> beta-Cryptoxanthin + 2 Oxidized ferredoxin + H2O (R07558, EC 1.14.15.24). Catalysed by beta-carotene 3-hydroxylase: NBC122_02081.
4) beta-Cryptoxanthin => Zeaxanthin. beta-Cryptoxanthin + 2 Reduced ferredoxin + H+ + Oxygen <=> Zeaxanthin + 2 Oxidized ferredoxin + H2O (R07559, EC 1.14.15.24). Catalysed by beta-carotene 3-hydroxylase: NBC122_02081.

Further reactions
- (S)-3-Hydroxyhexadecanoyl-CoA <=> 3-Oxopalmitoyl-CoA. (S)-3-Hydroxyhexadecanoyl-CoA + NAD+ <=> 3-Oxopalmitoyl-CoA + NADH + H+ (R04737, EC 1.1.1.35). Catalysed by 3-hydroxyacyl-CoA dehydrogenase: fadN (NBC122_02220).
- 3-Oxopalmitoyl-CoA <=> Tetradecanoyl-CoA + Acetyl-CoA. Tetradecanoyl-CoA + Acetyl-CoA <=> CoA + 3-Oxopalmitoyl-CoA (R03991, EC 2.3.1.16). Catalysed by acetyl-CoA acyltransferase: fadA.
- (S)-3-Hydroxytetradecanoyl-CoA <=> 3-Oxotetradecanoyl-CoA. (S)-3-Hydroxytetradecanoyl-CoA + NAD+ <=> 3-Oxotetradecanoyl-CoA + NADH (R04739, EC 1.1.1.35). Catalysed by 3-hydroxyacyl-CoA dehydrogenase: fadN.
- 3-Oxotetradecanoyl-CoA <=> Lauroyl-CoA + Acetyl-CoA. Lauroyl-CoA + Acetyl-CoA <=> CoA + 3-Oxotetradecanoyl-CoA (R03858, EC 2.3.1.16). Catalysed by acetyl-CoA acyltransferase: fadA.
- (S)-3-Hydroxydodecanoyl-CoA <=> 3-Oxododecanoyl-CoA. (S)-3-Hydroxydodecanoyl-CoA + NAD+ <=> 3-Oxododecanoyl-CoA + NADH + H+ (R04741, EC 1.1.1.35). Catalysed by 3-hydroxyacyl-CoA dehydrogenase: fadN.
- 3-Oxododecanoyl-CoA <=> Decanoyl-CoA + Acetyl-CoA. Decanoyl-CoA + Acetyl-CoA <=> CoA + 3-Oxododecanoyl-CoA (R04742, EC 2.3.1.16). Catalysed by acetyl-CoA acyltransferase: fadA.
- (S)-Hydroxydecanoyl-CoA <=> 3-Oxodecanoyl-CoA. (S)-Hydroxydecanoyl-CoA + NAD+ <=> 3-Oxodecanoyl-CoA + NADH + H+ (R04743, EC 1.1.1.35). Catalysed by 3-hydroxyacyl-CoA dehydrogenase: fadN.
- 3-Oxodecanoyl-CoA <=> Octanoyl-CoA + Acetyl-CoA. Octanoyl-CoA + Acetyl-CoA <=> CoA + 3-Oxodecanoyl-CoA (R03778, EC 2.3.1.16). Catalysed by acetyl-CoA acyltransferase: fadA.
- (S)-3-Hydroxyoctanoyl-CoA <=> 3-Oxooctanoyl-CoA. (S)-3-Hydroxyoctanoyl-CoA + NAD+ <=> 3-Oxooctanoyl-CoA + NADH + H+ (R04745, EC 1.1.1.35). Catalysed by 3-hydroxyacyl-CoA dehydrogenase: fadN.
- 3-Oxooctanoyl-CoA <=> Hexanoyl-CoA + Acetyl-CoA. Hexanoyl-CoA + Acetyl-CoA <=> CoA + 3-Oxooctanoyl-CoA (R04747, EC 2.3.1.16). Catalysed by acetyl-CoA acyltransferase: fadA.
- (S)-Hydroxyhexanoyl-CoA <=> 3-Oxohexanoyl-CoA. (S)-Hydroxyhexanoyl-CoA + NAD+ <=> 3-Oxohexanoyl-CoA + NADH + H+ (R04748, EC 1.1.1.35). Catalysed by 3-hydroxyacyl-CoA dehydrogenase: fadN.
- 3-Oxohexanoyl-CoA <=> Butanoyl-CoA + Acetyl-CoA. Acetyl-CoA + Butanoyl-CoA <=> CoA + 3-Oxohexanoyl-CoA (R01177, EC 2.3.1.16, 2.3.1.9). Catalysed by acetyl-CoA C-acetyltransferase: phaA; acetyl-CoA acyltransferase: fadA.
- Crotonoyl-CoA <=> (S)-3-Hydroxybutanoyl-CoA. (S)-3-Hydroxybutanoyl-CoA <=> Crotonoyl-CoA + H2O (R03026, EC 4.2.1.150). Catalysed by short-chain-enoyl-CoA hydratase: crt (NBC122_00713).
- (S)-3-Hydroxybutanoyl-CoA <=> Acetoacetyl-CoA. (S)-3-Hydroxybutanoyl-CoA + NAD+ <=> Acetoacetyl-CoA + NADH + H+ (R01975, EC 1.1.1.35). Catalysed by 3-hydroxyacyl-CoA dehydrogenase: fadN.
- 3-Oxo-OPC8-CoA <=> OPC6-CoA. OPC6-CoA + Acetyl-CoA <=> CoA + 3-Oxo-OPC8-CoA (R07891, EC 2.3.1.16). Catalysed by acetyl-CoA acyltransferase: fadA.
- 3-Oxo-OPC6-CoA <=> OPC4-CoA. OPC4-CoA + Acetyl-CoA <=> CoA + 3-Oxo-OPC6-CoA (R07895, EC 2.3.1.16). Catalysed by acetyl-CoA acyltransferase: fadA.
- 3-Oxo-OPC4-CoA <=> (+)-7-Isojasmonic acid CoA. (+)-7-Isojasmonic acid CoA + Acetyl-CoA <=> CoA + 3-Oxo-OPC4-CoA (R07899, EC 2.3.1.16). Catalysed by acetyl-CoA acyltransferase: fadA.
- (2S)-Ethylmalonyl-CoA <=> (2R)-Ethylmalonyl-CoA (R09979, EC 5.1.99.1). Catalysed by methylmalonyl-CoA/ethylmalonyl-CoA epimerase: NBC122_00095.
- 2-Oxoglutarate <=> L-Glutamate. L-Glutamate + NADP+ + H2O <=> 2-Oxoglutarate + Ammonia + NADPH + H+ (R00248, EC 1.4.1.4). Catalysed by glutamate dehydrogenase (NADP+): gdhB_1 (NBC122_00855).
- D-Erythrose 4-phosphate + Glycerone phosphate <=> Sedoheptulose 1,7-bisphosphate. Sedoheptulose 1,7-bisphosphate <=> Glycerone phosphate + D-Erythrose 4-phosphate (R01829, EC 4.1.2.13). Catalysed by fructose-bisphosphate aldolase, class I: fda; fructose-bisphosphate aldolase, class II: fbaA.
- (S)-3-Methyl-2-oxopentanoic acid <=> L-Isoleucine. L-Isoleucine + 2-Oxoglutarate <=> (S)-3-Methyl-2-oxopentanoic acid + L-Glutamate (R02199, EC 2.6.1.42). Catalysed by branched-chain amino acid aminotransferase: ilvE.
- 5-Oxopentanoate <=> Glutarate. 5-Oxopentanoate + NAD+ + H2O <=> Glutarate + NADH + H+ (R02401, EC 1.2.1.20). Catalysed by succinate-semialdehyde dehydrogenase / glutarate-semialdehyde dehydrogenase: sad (NBC122_01435).
- Glutaryl-CoA <=> Crotonoyl-CoA. Glutaryl-CoA + Electron-transferring flavoprotein <=> Crotonoyl-CoA + Reduced electron-transferring flavoprotein + CO2 (R02488, EC 1.3.8.6). Catalysed by glutaryl-CoA dehydrogenase: mmgC (NBC122_02411).
- L-2-Aminoadipate 6-semialdehyde <=> L-2-Aminoadipate (R13037). Catalysed by L-aminoadipate-semialdehyde dehydrogenase: gabD (NBC122_00001).
- Uridine <=> alpha-D-Ribose 1-phosphate. Uridine + Orthophosphate <=> Uracil + alpha-D-Ribose 1-phosphate (R01876, EC 2.4.2.3). Catalysed by uridine phosphorylase: udp (NBC122_01095).
- Thiamin monophosphate <=> Thiamin diphosphate. ATP + Thiamin monophosphate <=> ADP + Thiamin diphosphate (R00617, EC 2.7.4.16). Catalysed by thiamine-monophosphate kinase: thiL (NBC122_00888).
- 2-Methoxy-6-all-trans-polyprenyl-1,4-benzoquinol <=> 5-Methoxy-2-methyl-3-(all-trans-polyprenyl)benzene-1,4-diol. S-Adenosyl-L-methionine + 2-Methoxy-6-all-trans-polyprenyl-1,4-benzoquinol <=> S-Adenosyl-L-homocysteine + 5-Methoxy-2-methyl-3-(all-trans-polyprenyl)benzene-1,4-diol (R09737, EC 2.1.1.201). Catalysed by demethylmenaquinone methyltransferase / 2-methoxy-6-polyprenyl-1,4-benzoquinol methylase: ubiE.
- Cob(II)yrinate a,c diamide <=> Adenosyl cobyrinate a,c diamide. 2 ATP + 2 Cob(II)yrinate a,c diamide + [Reduced NADPH---hemoprotein reductase] <=> 2 Triphosphate + 2 Adenosyl cobyrinate a,c diamide + [Oxidized NADPH---hemoprotein reductase] (R12184, EC 2.5.1.17). Catalysed by cob(I)alamin adenosyltransferase: yvqK (NBC122_00505).
- 2-Hydroxy-6-ketononatrienedioate <=> 2-Hydroxy-2,4-pentadienoate. 2-Hydroxy-6-ketononatrienedioate + H2O <=> 2-Hydroxy-2,4-pentadienoate + Fumarate (R06789, EC 3.7.1.14). Catalysed by 2-hydroxy-6-oxonona-2,4-dienedioate hydrolase: mhpC_1 (NBC122_00990).
- 3,4-Dihydroxy-L-phenylalanine <=> 4,5-seco-Dopa. 3,4-Dihydroxy-L-phenylalanine + Oxygen <=> 4,5-seco-Dopa (R08836, EC 1.13.11.-). Catalysed by 4,5-DOPA dioxygenase extradiol: ygiD (NBC122_00262).
- Coproporphyrin III <=> Fe-coproporphyrin III. Fe-coproporphyrin III + 2 H+ <=> Coproporphyrin III + Fe2+ (R11329, EC 4.99.1.9). Catalysed by protoporphyrin/coproporphyrin ferrochelatase: hemH.
- L-Leucine <=> 4-Methyl-2-oxopentanoate. L-Leucine + 2-Oxoglutarate <=> 4-Methyl-2-oxopentanoate + L-Glutamate (R01090, EC 2.6.1.42). Catalysed by branched-chain amino acid aminotransferase: ilvE.
- 4-Methyl-2-oxopentanoate + Thiamin diphosphate <=> 3-Methyl-1-hydroxybutyl-ThPP + CO2 (R07601, EC 1.2.4.4). Catalysed by 2-oxoisovalerate dehydrogenase E1 component: bfmBAB_2 (NBC122_02448).
- 3-Methyl-1-hydroxybutyl-ThPP + Enzyme N6-(lipoyl)lysine <=> [Dihydrolipoyllysine-residue (2-methylpropanoyl)transferase] S-(3-methylbutanoyl)dihydrolipoyllysine + Thiamin diphosphate (R07602, EC 1.2.4.4). Catalysed by 2-oxoisovalerate dehydrogenase E1 component: bfmBAB_2.
- 3-Methylcrotonyl-CoA <=> 3-Methylglutaconyl-CoA. ATP + 3-Methylcrotonyl-CoA + HCO3- <=> ADP + Orthophosphate + 3-Methylglutaconyl-CoA (R04138, EC 6.4.1.4). Catalysed by 3-methylcrotonyl-CoA carboxylase beta subunit: NBC122_00263.
- (S)-3-Hydroxy-3-methylglutaryl-CoA <=> Acetoacetate. (S)-3-Hydroxy-3-methylglutaryl-CoA <=> Acetyl-CoA + Acetoacetate (R01360, EC 4.1.3.4). Catalysed by hydroxymethylglutaryl-CoA lyase: yngG (NBC122_00774).
- Oxaloacetate <=> L-Aspartate. L-Aspartate + 2-Oxoglutarate <=> Oxaloacetate + L-Glutamate (R00355, EC 2.6.1.1). Catalysed by aspartate aminotransferase: aspC, NBC122_02462, NBC122_02495.
- Coenzyme M 7-mercaptoheptanoylthreonine-phosphate heterodisulfide <=> Coenzyme B + Coenzyme M. Coenzyme M 7-mercaptoheptanoylthreonine-phosphate heterodisulfide + Dihydromethanophenazine <=> Coenzyme B + Coenzyme M + Methanophenazine (R04540, EC 1.8.98.1). Catalysed by heterodisulfide reductase subunit D: lutA (NBC122_00751).
- Anthraniloyl-CoA <=> 2-Methylquinolin-4-ol. Anthraniloyl-CoA + 2 Malonyl-CoA <=> 2-Methylquinolin-4-ol + 3 CO2 + 3 CoA (R12049, EC 2.3.1.-). Catalysed by acyl carrier protein: acpP_1 (NBC122_00029), acpP_2 (NBC122_01174).
- Indoleglycerol phosphate <=> Indole. Indoleglycerol phosphate <=> Indole + D-Glyceraldehyde 3-phosphate (R02340, EC 4.2.1.20). Catalysed by tryptophan synthase alpha chain: trpA; tryptophan synthase beta chain: trpB.
- Acetate <=> Acetyl-CoA. ATP + Acetate + CoA <=> AMP + Diphosphate + Acetyl-CoA (R00235, EC 6.2.1.1). Catalysed by acetyl-CoA synthetase: acsA (NBC122_00022).
- 5,10-Methylenetetrahydrofolate <=> 5-Methyltetrahydrofolate. 5-Methyltetrahydrofolate + NAD+ <=> 5,10-Methylenetetrahydrofolate + NADH + H+ (R07168, EC 1.5.1.54). Catalysed by methylenetetrahydrofolate reductase (NADH): metF (NBC122_00485).
- 2-Oxo-3-hydroxy-4-phosphobutanoate <=> O-Phospho-4-hydroxy-L-threonine. O-Phospho-4-hydroxy-L-threonine + 2-Oxoglutarate <=> 2-Oxo-3-hydroxy-4-phosphobutanoate + L-Glutamate (R05085, EC 2.6.1.52). Catalysed by phosphoserine aminotransferase: serC.
- 3-Amino-2-oxopropyl phosphate <=> Pyridoxine phosphate. 3-Amino-2-oxopropyl phosphate + 1-Deoxy-D-xylulose 5-phosphate <=> Pyridoxine phosphate + Orthophosphate + 2 H2O (R05838, EC 2.6.99.2). Catalysed by pyridoxine 5-phosphate synthase: pdxJ (NBC122_00296).
- Pyridoxine phosphate <=> Pyridoxal phosphate. Pyridoxine phosphate + Oxygen <=> Hydrogen peroxide + Pyridoxal phosphate (R00278, EC 1.4.3.5). Catalysed by pyridoxamine 5'-phosphate oxidase: pdxH (NBC122_01770).
- IMP <=> Inosine. IMP + H2O <=> Inosine + Orthophosphate (R01126, EC 3.1.3.5). Catalysed by 5'-nucleotidase: yfkN; 5'/3'-nucleotidase: surE.
- AMP <=> Adenosine. AMP + H2O <=> Adenosine + Orthophosphate (R00183, EC 3.1.3.5). Catalysed by 5'-nucleotidase: yfkN; 5'/3'-nucleotidase: surE.
- Inosine <=> Hypoxanthine. Inosine + Orthophosphate <=> Hypoxanthine + alpha-D-Ribose 1-phosphate (R01863, EC 2.4.2.1). Catalysed by purine-nucleoside phosphorylase: punA; purine-nucleoside phosphorylase: deoD.
- Thiamin monophosphate <=> Thiamine. Thiamin monophosphate + H2O <=> Thiamine + Orthophosphate (R02135, EC 3.1.3.100). Catalysed by ribosome biogenesis GTPase / thiamine phosphate phosphatase: rsgA (NBC122_02476).
- Thiamine <=> Thiamin diphosphate. ATP + Thiamine <=> AMP + Thiamin diphosphate (R00619, EC 2.7.6.2). Catalysed by thiamine pyrophosphokinase: thiN (NBC122_00504).
- 2-trans,6-trans-Farnesal <=> Farnesoic acid. 2-trans,6-trans-Farnesal + NAD+ + H2O <=> Farnesoic acid + NADH + H+ (R08146, EC 1.2.1.3). Catalysed by aldehyde dehydrogenase (NAD+): aldA (NBC122_00266), mdlD (NBC122_02676).
- Carbamoyl phosphate <=> N-Carbamoyl-L-aspartate. Carbamoyl phosphate + L-Aspartate <=> Orthophosphate + N-Carbamoyl-L-aspartate (R01397, EC 2.1.3.2). Catalysed by aspartate carbamoyltransferase catalytic subunit: pyrB (NBC122_00012).
- N-Carbamoyl-L-aspartate <=> (S)-Dihydroorotate. (S)-Dihydroorotate + H2O <=> N-Carbamoyl-L-aspartate (R01993, EC 3.5.2.3). Catalysed by dihydroorotase: allB (NBC122_00657).
- (S)-Dihydroorotate <=> Orotate. (S)-Dihydroorotate + Quinone <=> Orotate + Hydroquinone (R01868, EC 1.3.5.2). Catalysed by dihydroorotate dehydrogenase: pyrD (NBC122_00877).
- Orotate + 5-Phospho-alpha-D-ribose 1-diphosphate <=> Orotidine 5'-phosphate. Orotidine 5'-phosphate + Diphosphate <=> Orotate + 5-Phospho-alpha-D-ribose 1-diphosphate (R01870, EC 2.4.2.10). Catalysed by uridine monophosphate synthetase: pyrE (NBC122_01793).
- Orotidine 5'-phosphate <=> UMP. Orotidine 5'-phosphate <=> UMP + CO2 (R00965, EC 4.1.1.23). Catalysed by uridine monophosphate synthetase: pyrE.
- 5-Hydroxyisourate <=> 5-Hydroxy-2-oxo-4-ureido-2,5-dihydro-1H-imidazole-5-carboxylate. 5-Hydroxyisourate + H2O <=> 5-Hydroxy-2-oxo-4-ureido-2,5-dihydro-1H-imidazole-5-carboxylate (R06601, EC 3.5.2.17). Catalysed by 5-hydroxyisourate hydrolase: hiuH (NBC122_02518).
- L-Cystathionine <=> L-Cysteine. L-Cystathionine + H2O <=> L-Cysteine + Ammonia + 2-Oxobutanoate (R01001, EC 4.4.1.1). Catalysed by cystathionine gamma-lyase: metC (NBC122_00250).
- 7,8-Dihydroneopterin 3'-triphosphate <=> 6-Pyruvoyltetrahydropterin. 7,8-Dihydroneopterin 3'-triphosphate <=> 6-Pyruvoyltetrahydropterin + Triphosphate (R04286, EC 4.2.3.12). Catalysed by 6-pyruvoyltetrahydropterin/6-carboxytetrahydropterin synthase: NBC122_01739.
- (2R)-3-Sulfolactate <=> 3-Sulfopyruvate. (2R)-3-Sulfolactate + NAD+ <=> 3-Sulfopyruvate + NADH + H+ (R07136, EC 1.1.1.37). Catalysed by malate dehydrogenase: mdh.
- N-Acetylornithine <=> L-Ornithine. N-Acetylornithine + H2O <=> Acetate + L-Ornithine (R00669, EC 3.5.1.16). Catalysed by acetylornithine deacetylase: dapE_1.
- L-Serine <=> Pyruvate. L-Serine <=> Pyruvate + Ammonia (R00220, EC 4.3.1.17). Catalysed by L-serine dehydratase: tdcG (NBC122_02132).
- 3-Aminopropanal <=> beta-Alanine. 3-Aminopropanal + NAD+ + H2O <=> beta-Alanine + NADH + H+ (R00904, EC 1.2.1.3). Catalysed by aldehyde dehydrogenase (NAD+): aldA, mdlD.
- L-Histidine <=> Hercynine. L-Histidine + 3 S-Adenosyl-L-methionine + H+ <=> Hercynine + 3 S-Adenosyl-L-homocysteine (R01169, EC 2.1.1.44). Catalysed by L-histidine Nalpha-methyltransferase: egtD (NBC122_00935).
- Decaprenol phosphate + UDP-N-acetyl-D-glucosamine <=> GlcNAc-pyrophosphoryldecaprenol. UDP-N-acetyl-D-glucosamine + Decaprenol phosphate <=> UMP + GlcNAc-pyrophosphoryldecaprenol (R12075, EC 2.7.8.35). Catalysed by UDP-GlcNAc:undecaprenyl-phosphate/decaprenyl-phosphate GlcNAc-1-phosphate transferase: tagO_1 (NBC122_00691).
- N4-Acetylaminobutanal <=> 4-Acetamidobutanoate. N4-Acetylaminobutanal + NAD+ + H2O <=> 4-Acetamidobutanoate + NADH + H+ (R05050, EC 1.2.1.3). Catalysed by aldehyde dehydrogenase (NAD+): aldA, mdlD.
- (S)-Malate <=> Pyruvate + CO2. (S)-Malate + NADP+ <=> Pyruvate + CO2 + NADPH + H+ (R00216, EC 1.1.1.40). Catalysed by malate dehydrogenase (oxaloacetate-decarboxylating)(NADP+): maeB (NBC122_01447).
- Sulfate <=> Adenylyl sulfate. ATP + Sulfate <=> Diphosphate + Adenylyl sulfate (R00529, EC 2.7.7.4). Catalysed by sulfate adenylyltransferase subunit 1: cysNC (NBC122_02657); sulfate adenylyltransferase subunit 2: cysD (NBC122_02656).
- 3'-Phosphoadenylyl sulfate <=> Sulfite. Thioredoxin + 3'-Phosphoadenylyl sulfate <=> Thioredoxin disulfide + Sulfite + Adenosine 3',5'-bisphosphate (R02021, EC 1.8.4.8). Catalysed by phosphoadenosine phosphosulfate reductase: cysH (NBC122_02655).
- UDP-alpha-D-galactose <=> UDP-glucose. UDP-glucose <=> UDP-alpha-D-galactose (R00291, EC 5.1.3.2). Catalysed by UDP-glucose 4-epimerase: galE (NBC122_01912).
- 1-Acyl-sn-glycerol 3-phosphate <=> Phosphatidate. Phosphatidate + CoA <=> 1-Acyl-sn-glycerol 3-phosphate + Acyl-CoA (R02241, EC 2.3.1.51). Catalysed by 1-acyl-sn-glycerol-3-phosphate acyltransferase: NBC122_01378.
- 2,5-Dioxopentanoate <=> 2-Oxoglutarate. 2,5-Dioxopentanoate + NADP+ + H2O <=> 2-Oxoglutarate + NADPH + H+ (R00264, EC 1.2.1.3). Catalysed by aldehyde dehydrogenase (NAD+): aldA, mdlD.
- L-Ornithine <=> L-Glutamate 5-semialdehyde. L-Ornithine + 2-Oxoglutarate <=> L-Glutamate 5-semialdehyde + L-Glutamate (R00667, EC 2.6.1.13). Catalysed by ornithine--oxo-acid transaminase: rocD (NBC122_01348).
- alpha-Carotene <=> Zeinoxanthin. alpha-Carotene + 2 Reduced ferredoxin + H+ + Oxygen <=> Zeinoxanthin + 2 Oxidized ferredoxin + H2O (R07530, EC 1.14.15.24). Catalysed by beta-carotene 3-hydroxylase: NBC122_02081.
- Canthaxanthin <=> Phoenicoxanthin. Canthaxanthin + 2 Reduced ferredoxin + H+ + Oxygen <=> Phoenicoxanthin + 2 Oxidized ferredoxin + H2O (R07568, EC 1.14.15.24). Catalysed by beta-carotene 3-hydroxylase: NBC122_02081.
- Phoenicoxanthin <=> Astaxanthin. Phoenicoxanthin + 2 Reduced ferredoxin + H+ + Oxygen <=> Astaxanthin + 2 Oxidized ferredoxin + H2O (R07572, EC 1.14.15.24). Catalysed by beta-carotene 3-hydroxylase: NBC122_02081.
- Prephenate <=> 3-(4-Hydroxyphenyl)pyruvate. Prephenate + NAD+ <=> 3-(4-Hydroxyphenyl)pyruvate + CO2 + NADH + H+ (R01728, EC 1.3.1.12). Catalysed by prephenate dehydrogenase: tyrA (NBC122_02135).
- Succinate semialdehyde <=> Succinate. Succinate semialdehyde + NAD+ + H2O <=> Succinate + NADH + H+ (R00713, EC 1.2.1.16). Catalysed by succinate-semialdehyde dehydrogenase / glutarate-semialdehyde dehydrogenase: sad.
- Succinate semialdehyde <=> Succinate. Succinate semialdehyde + NADP+ + H2O <=> Succinate + NADPH + H+ (R00714, EC 1.2.1.16, 1.2.1.79). Catalysed by succinate-semialdehyde dehydrogenase / glutarate-semialdehyde dehydrogenase: sad.
- alpha-D-Glucose 6-phosphate <=> D-Glucose 1-phosphate. D-Glucose 1-phosphate <=> alpha-D-Glucose 6-phosphate (R00959, EC 5.4.2.2). Catalysed by phosphoglucomutase: pgcA.
- L-Arogenate <=> L-Phenylalanine. L-Arogenate <=> L-Phenylalanine + H2O + CO2 (R00691, EC 4.2.1.51). Catalysed by prephenate dehydratase: pheA.
- UDP-N-acetyl-alpha-D-glucosamine <=> UDP-N-acetyl-D-mannosamine (R00420, EC 5.1.3.14). Catalysed by UDP-N-acetylglucosamine 2-epimerase (non-hydrolysing): wecB (NBC122_01547).
- Hexadecanoic acid <=> Palmitoyl-CoA. ATP + Hexadecanoic acid + CoA <=> AMP + Palmitoyl-CoA + Diphosphate (R01280, EC 6.2.1.3). Catalysed by long-chain-fatty-acid---CoA ligase: NBC122_00292, NBC122_02299.
- Ubiquinone + NADH + H+ => Ubiquinol + NAD+. Ubiquinone + NADH + H+ + 4 H+ <=> Ubiquinol + NAD+ + 4 H+ (R11945, EC 7.1.1.2). Catalysed by NADH-quinone oxidoreductase subunit A: nuoA (NBC122_00110); NADH-quinone oxidoreductase subunit B: nuoB (NBC122_00111); NADH-quinone oxidoreductase subunit C: nqo5 (NBC122_00112); NADH-quinone oxidoreductase subunit D: nqo4 (NBC122_00113); NADH-quinone oxidoreductase subunit E: nqo2 (NBC122_00114); NADH-quinone oxidoreductase subunit F: nqo1 (NBC122_00115); NADH-quinone oxidoreductase subunit G: nqo3 (NBC122_00117); NADH-quinone oxidoreductase subunit H: nuoH (NBC122_00118); NADH-quinone oxidoreductase subunit I: nqo9 (NBC122_00119); NADH-quinone oxidoreductase subunit J: nuoJ (NBC122_00120); NADH-quinone oxidoreductase subunit K: nuoK (NBC122_00121); NADH-quinone oxidoreductase subunit L: nuoL (NBC122_00122); NADH-quinone oxidoreductase subunit M: nuoM (NBC122_00123).
- D-Ribose 5-phosphate <=> 5-Phospho-alpha-D-ribose 1-diphosphate. ATP + D-Ribose 5-phosphate <=> AMP + 5-Phospho-alpha-D-ribose 1-diphosphate (R01049, EC 2.7.6.1). Catalysed by ribose-phosphate pyrophosphokinase: prs (NBC122_00825).
- 2-Oxoadipate <=> Glutaryl-CoA. 2-Oxoadipate + CoA + NAD+ <=> Glutaryl-CoA + CO2 + NADH + H+ (R01933, EC 1.2.1.-). Catalysed by dihydrolipoyl dehydrogenase: NBC122_02293, lpd; 2-oxoglutarate dehydrogenase E2 component (dihydrolipoamide succinyltransferase): pdhC_1, sucB.
- Malonyl-[acyl-carrier protein] + Hexadecanoyl-[acp] <=> 3-Oxostearoyl-[acp]. Hexadecanoyl-[acp] + Malonyl-[acyl-carrier protein] <=> 3-Oxostearoyl-[acp] + Acyl-carrier protein + CO2 (R07762, EC 2.3.1.179, 2.3.1.41). Catalysed by 3-oxoacyl-[acyl-carrier-protein] synthase I: fabB; 3-oxoacyl-[acyl-carrier-protein] synthase II: fabF.
- 3-Oxostearoyl-[acp] <=> (3R)-3-Hydroxyoctadecanoyl-[acyl-carrier protein]. 3-Oxostearoyl-[acp] + NADPH + H+ <=> (3R)-3-Hydroxyoctadecanoyl-[acyl-carrier protein] + NADP+ (R07763, EC 1.1.1.100). Catalysed by 3-oxoacyl-[acyl-carrier protein] reductase: fabG_1.
- (3R)-3-Hydroxyoctadecanoyl-[acyl-carrier protein] <=> (2E)-Octadecenoyl-[acp]. (3R)-3-Hydroxyoctadecanoyl-[acyl-carrier protein] <=> (2E)-Octadecenoyl-[acp] + H2O (R07764, EC 2.3.1.-, 4.2.1.-). Catalysed by 3-hydroxyacyl-[acyl-carrier-protein] dehydratase: fabZ.
- (2E)-Octadecenoyl-[acp] <=> Octadecanoyl-[acyl-carrier protein]. (2E)-Octadecenoyl-[acp] + NADH + H+ <=> Octadecanoyl-[acyl-carrier protein] + NAD+ (R07765, EC 1.3.1.9). Catalysed by enoyl-[acyl-carrier protein] reductase I: fabI; enoyl-[acyl-carrier protein] reductase II: NBC122_01724.
- Octanoic acid <=> [Lipoyl-carrier protein E2]-N6-octanoyl-L-lysine. ATP + Octanoic acid + Lipoyl-carrier protein E2 <=> [Lipoyl-carrier protein E2]-N6-octanoyl-L-lysine + AMP + Diphosphate (R12429, EC 6.3.1.20). Catalysed by lipoate---protein ligase: lplJ (NBC122_00376).
- Retinol <=> Retinal. Retinol + NAD+ <=> Retinal + NADH + H+ (R02124, EC 1.1.1.1, 1.1.1.105). Catalysed by alcohol dehydrogenase, propanol-preferring: adhA (NBC122_02533); all-trans-retinol dehydrogenase (NAD+): acr1 (NBC122_02675).
- Links beta-Carotene and Zeaxanthin. beta-Carotene + 4 Reduced ferredoxin + 2 H+ + 2 Oxygen <=> Zeaxanthin + 4 Oxidized ferredoxin + 2 H2O (R09747, EC 1.14.15.24). Catalysed by beta-carotene 3-hydroxylase: NBC122_02081.
- Acyl-carrier protein <=> Pantetheine 4'-phosphate. Acyl-carrier protein + H2O <=> Pantetheine 4'-phosphate + Apo-[acyl-carrier protein] (R01623, EC 3.1.4.14). Catalysed by acyl carrier protein phosphodiesterase: acpH (NBC122_01163).
- Hexadecanoyl-[acp] <=> Hexadecenoyl-[acyl-carrier protein]. Hexadecanoyl-[acp] + 2 Reduced ferredoxin + Oxygen + 2 H+ <=> Hexadecenoyl-[acyl-carrier protein] + 2 Oxidized ferredoxin + 2 H2O (R08161, EC 1.14.19.2). Catalysed by acyl-[acyl-carrier protein] desaturase: desA1 (NBC122_02424).
- Acetoacetyl-CoA <=> Acetoacetate. Succinyl-CoA + Acetoacetate <=> Succinate + Acetoacetyl-CoA (R00410, EC 2.8.3.5). Catalysed by 3-oxoacid CoA-transferase: scoB_1 (NBC122_01824); 3-oxoacid CoA-transferase subunit A: scoA (NBC122_02594); 3-oxoacid CoA-transferase subunit B: scoB_2 (NBC122_02590).
